output_pathwaytools_ec042 (PaulineGHG/aucomana): glucose and glucose-1-phosphate degradation
Organism: an organism or community that the file does not name
5 reactions and 4 genes.

1. D-Glucono-1,5-lactone lactonohydrolase (GLUCONOLACT-RXN)
   D-glucono-1,5-lactone + H2O → H+ + D-gluconate  (cytosol)

2. glucose-1-phosphatase (GLUCOSE-1-PHOSPHAT-RXN)
   H2O + α-D-glucopyranose 1-phosphate → phosphate + D-glucopyranose  (cytosol)
   Genes: EC042_1078

3. Glucokinase (GLUCOKIN-RXN)
   D-glucopyranose + ATP → D-glucopyranose 6-phosphate + ADP + H+  (cytosol)
   Genes: EC042_2607

4. phosphoglucomutase (PHOSPHOGLUCMUT-RXN)
   α-D-glucopyranose 1-phosphate ⇌ D-glucopyranose 6-phosphate  (cytosol)
   Genes: EC042_0716

5. quinoprotein glucose dehydrogenase (RXN0-6373)
   a ubiquinone [cytosol] + D-glucopyranose [extracellular] → an ubiquinol [cytosol] + D-glucono-1,5-lactone [extracellular]
   Genes: EC042_0123